# Cardiolipin Biosynthesis CL(14:0/18:2(9Z,12Z)/18:1(9Z)/20:5(5Z,8Z,11Z,14Z,17Z)) (SMP0201156, PW202849)

Organism: Homo sapiens
Category: Metabolite Pathway / Metabolic

## Reactions among these elements
1. Dihydroxyacetone phosphate + NADH => Glycerol 3-phosphate + NAD; catalysed by Glycerol-3-phosphate dehydrogenase [NAD(+)], cytoplasmic (GPD1)
2. CDP-DG(14:0/18:2(9Z,12Z)) + Glycerol 3-phosphate => PGP(14:0/18:2(9Z,12Z)) + Cytidine monophosphate; catalysed by CDP-diacylglycerol--glycerol-3-phosphate 3-phosphatidyltransferase, mitochondrial
3. Tetradecanoyl-CoA  + Glycerol 3-phosphate => Coenzyme A + LysoPA(14:0/0:0); catalysed by Glycerol-3-phosphate acyltransferase (GPAM), glycerol-3-phosphate acyltransferase
4. LysoPA(14:0/0:0) + Linoleoyl-CoA => Coenzyme A + PA(14:0/18:2(9Z,12Z)); catalysed by 1-Acyl-sn-glycerol-3-phosphate acyltransferase epsilon

## Proteins
Glycerol-3-phosphate dehydrogenase [NAD(+)], cytoplasmic (GPD1, P21695); 1-Acyl-sn-glycerol-3-phosphate acyltransferase epsilon (AGPAT5, Q9NUQ2); Phosphatidate cytidylyltransferase 2 (CDS2, O95674); CDP-diacylglycerol--glycerol-3-phosphate 3-phosphatidyltransferase, mitochondrial (PGS1, Q32NB8); Phosphatidylglycerophosphatase and protein-tyrosine phosphatase 1 (PTPMT1, Q8WUK0); Cardiolipin synthase (CRLS1, Q9UJA2); Glycerol-3-phosphate acyltransferase

## Genes in the diagram
GPAM

## Metabolites
CDP-DG(14:0/18:2(9Z,12Z)); CDP-DG(18:1(9Z)/20:5(5Z,8Z,11Z,14Z,17Z)); Coenzyme A; Cytidine monophosphate; Cytidine triphosphate; Dihydroxyacetone phosphate; Glycerol 3-phosphate; Hydrogen Ion; Linoleoyl-CoA; LysoPA(14:0/0:0); NAD; NADH; PA(14:0/18:2(9Z,12Z)); PG(16:0/16:0); PGP(14:0/18:2(9Z,12Z)); Phosphate; Pyrophosphate; Tetradecanoyl-CoA ; Water

## Description
Cardiolipin (CL) is an important component of the inner mitochondrial membrane where it constitutes about 20% of the total lipid composition. It is essential for the optimal function of numerous enzymes that are involved in mitochondrial energy metabolism (Wikipedia). Cardiolipin biosynthesis occurs mainly in the mitochondria, but there also exists an alternative synthesis route for CDP-diacylglycerol that takes place in the endoplasmic reticulum. This second route may supplement this pathway. All membrane-localized enzymes are coloured dark green in the image. First, dihydroxyacetone phosphate (or glycerone phosphate) from glycolysis is used by the cytosolic enzyme glycerol-3-phosphate dehydrogenase [NAD(+)] to synthesize sn-glycerol 3-phosphate. Second, the mitochondrial outer membrane enzyme glycerol-3-phosphate acyltransferase esterifies an acyl-group to the sn-1 position of sn-glycerol 3-phosphate to form 1-acyl-sn-glycerol 3-phosphate (lysophosphatidic acid or LPA). Third, the enzyme 1-acyl-sn-glycerol-3-phosphate acyltransferase converts LPA into phosphatidic acid (PA or 1,2-diacyl-sn-glycerol 3-phosphate) by esterifying an acyl-group to the sn-2 position of the glycerol backbone. PA is then transferred to the inner mitochondrial membrane to continue cardiolipin synthesis. Fourth, magnesium-dependent phosphatidate cytidylyltransferase catalyzes the conversion of PA into CDP-diacylglycerol. Fifth, CDP-diacylglycerol--glycerol-3-phosphate 3-phosphatidyltransferase synthesizes phosphatidylglycerophosphate (PGP). Sixth, phosphatidylglycerophosphatase and protein-tyrosine phosphatase dephosphorylates PGP to form phosphatidylglycerol (PG). Last, cardiolipin synthase catalyzes the synthesis of cardiolipin by transferring a phosphatidyl group from a second CDP-diacylglycerol to PG. It requires a divalent metal cation cofactor.

## References
PMID 16678169, PMID 21173190, PMID 22409430, PMID 18238778, PMID 16460752, PMID 24549054, PMID 7772607, PMID 14702039, PMID 17974005